One subsystem of ecMycoModel_max (Blanka-Izso/GECKO), a genome-scale metabolic model of Mycobacterium tuberculosis H37Rv: 6 reactions and 3 genes.
The model file names no subsystems; reactions are grouped by the subsystem or pathway that their identifiers have in BiGG, VMH, KEGG or MetaCyc, so a group may be only a fragment of its pathway.

1. Adenosylcobinamide-phosphate synthase, EC 6.3.1.10
   Adenosyl-cobyric acid + 1-Aminopropan-2-ol + ATP + 398.249 prot_Rv2236c => Adenosyl cobinamide + ADP + H+ + Phosphate  (cytosol)
   Genes: cobD

2. Adenosylcobinamide-phosphate synthase, EC 6.3.1.10
   Adenosyl-cobyric acid + D-1-Aminopropan-2-ol O-phosphate + ATP + 219.094 prot_Rv0254c => Adenosyl cobinamide phosphate + ADP + H+ + Phosphate  (cytosol)
   Genes: cobU

3. Adenosylcobinamide-phosphate synthase, EC 6.3.1.10
   Adenosyl-cobyric acid + D-1-Aminopropan-2-ol O-phosphate + ATP + 398.249 prot_Rv2236c => Adenosyl cobinamide phosphate + ADP + H+ + Phosphate  (cytosol)
   Genes: cobD

4. Hydroxymethylpyrimidine kinase (CTP)
   4-Amino-5-hydroxymethyl-2-methylpyrimidine + CTP => 4-Amino-2-methyl-5-phosphomethylpyrimidine + CDP + H+  (cytosol)
   Genes: thiD

5. Hydroxymethylpyrimidine kinase (UTP)
   4-Amino-5-hydroxymethyl-2-methylpyrimidine + UTP => 4-Amino-2-methyl-5-phosphomethylpyrimidine + H+ + UDP  (cytosol)
   Genes: thiD

6. Hydroxymethylpyrimidine kinase (GTP)
   4-Amino-5-hydroxymethyl-2-methylpyrimidine + GTP => 4-Amino-2-methyl-5-phosphomethylpyrimidine + GDP + H+  (cytosol)
   Genes: thiD

Subsystem: Vitamins and Cofactor Biosynthesis